KB18 (AGStecher/OMM12-Resource): Entner-Doudoroff pathway II (non-phosphorylative)
Organism: Acutalibacter muris
14 reactions and 7 genes.

reaction | equation | compartment | EC | gene rule | PMID
D-gluconate hydro-lyase (2-dehydro-3-deoxy-D-gluconate-forming) | GLCN -> H2O + 2-keto-3-deoxygluconate | cytosol | 4.2.1.140, 4.2.1.39 | QQR29280_1 or QQR32084_1 | -
3-Phospho-D-erythronate hydro-lyase | 3-Phospho-D-erythronate <-> H2O + Phosphoenol-4-deoxy-3-tetrulosonate | cytosol | 4.2.1.11 | QQR29671_1 | -
ATP:(R)-glycerate 2-phosphotransferase | ATP + Glycerate -> H+ + ADP + 2-Phospho-D-glycerate | cytosol | 2.7.1.165 | QQR29900_1 | -
2-phospho-D-glycerate hydro-lyase (phosphoenolpyruvate-forming) | 2-Phospho-D-glycerate <-> H2O + Phosphoenolpyruvate | cytosol | 4.2.1.11 | QQR29671_1 | -
ATP:pyruvate 2-O-phosphotransferase | H+ + ADP + Phosphoenolpyruvate -> Pyruvate + ATP | cytosol | 2.7.1.40 | QQR28601_1 | -
pyruvate ferredoxin oxidoreductase | CO2 + H+ + Acetyl-CoA + 2 Reducedferredoxin <-> Pyruvate + CoA + 2 Oxidizedferredoxin | cytosol | 1.2.7.1 | - | -
2-oxobutanoate:ferredoxin 2-oxidoreductase (CoA-propionylating) | CoA + 2-Oxobutyrate + 2 Oxidizedferredoxin -> CO2 + H+ + Propionyl-CoA + 2 Reducedferredoxin | cytosol | 1.2.7.7 | QQR29670_1 and QQR32127_1 | -
GTP:pyruvate 2-O-phosphotransferase | H+ + Phosphoenolpyruvate + GDP -> Pyruvate + GTP | cytosol | 2.7.1.40 | QQR28601_1 | -
CTP:pyruvate 2-O-phosphotransferase | H+ + Phosphoenolpyruvate + CDP -> Pyruvate + CTP | cytosol | 2.7.1.40 | QQR28601_1 | -
UTP:pyruvate 2-O-phosphotransferase | H+ + UDP + Phosphoenolpyruvate -> Pyruvate + UTP | cytosol | 2.7.1.40 | QQR28601_1 | -
ITP:pyruvate 2-O-phosphotransferase | H+ + Phosphoenolpyruvate + IDP -> Pyruvate + ITP | cytosol | 2.7.1.40 | QQR28601_1 | -
dATP:pyruvate 2-O-phosphotransferase | H+ + Phosphoenolpyruvate + dADP -> Pyruvate + dATP | cytosol | 2.7.1.40 | QQR28601_1 | -
dGTP:pyruvate 2-O-phosphotransferase | H+ + Phosphoenolpyruvate + dGDP -> Pyruvate + dGTP | cytosol | 2.7.1.40 | QQR28601_1 | -
NTP:pyruvate O2-phosphotransferase | H+ + Phosphoenolpyruvate + NDP -> Pyruvate + NTP | cytosol | 2.7.1.40 | QQR28601_1 | -

Genes: QQR28601_1, QQR29671_1, QQR29280_1, QQR32084_1, QQR29670_1, QQR32127_1, QQR29900_1